AGORA 1.03 Clostridium viride DSM 6836: Histidine metabolism
Organism: Clostridium viride DSM 6836
14 reactions and 13 genes.

1. ATP phosphoribosyltransferase (ATPPRT), EC 2.4.2.17
   ATP + 5-Phospho-alpha-D-ribose 1-diphosphate => Diphosphate + 1-(5-Phosphoribosyl)-ATP  (cytosol)
   Genes: g.240353.CDS.2014 or (g.240353.CDS.2123 and unknown gene)

2. phosphoribosyl-ATP pyrophosphatase (PRATPP), EC 3.6.1.31
   Water + 1-(5-Phosphoribosyl)-ATP => proton + Diphosphate + 1-(5-Phosphoribosyl)-AMP  (cytosol)
   Genes: g.240353.CDS.2252 and g.240353.CDS.2252

3. phosphoribosyl-AMP cyclohydrolase (PRAMPC), EC 3.5.4.19
   Water + 1-(5-Phosphoribosyl)-AMP => 1-(5-Phosphoribosyl)-5-[(5-phosphoribosylamino)methylideneamino]imidazole-4-carboxamide  (cytosol)
   Genes: g.240353.CDS.2252 and g.240353.CDS.2252

4. 1-(5-phosphoribosyl)-5-[(5-phosphoribosylamino)methylideneamino)imidazole-4-carboxamide isomerase (PRMICI), EC 5.3.1.16
   1-(5-Phosphoribosyl)-5-[(5-phosphoribosylamino)methylideneamino]imidazole-4-carboxamide <=> 5-[(5-phospho-1-deoxyribulos-1-ylamino)methylideneamino]-1-(5-phosphoribosyl)imidazole-4-carboxamide  (cytosol)
   Genes: g.240353.CDS.2016

5. Imidazole-glycerol-3-phosphate synthase (IG3PS), EC 2.4.2.-, 4.1.3.-, 4.3.2.
   L-glutamine + 5-[(5-phospho-1-deoxyribulos-1-ylamino)methylideneamino]-1-(5-phosphoribosyl)imidazole-4-carboxamide => 5-Amino-1-(5-Phospho-D-ribosyl)imidazole-4-carboxamide + D-erythro-1-(Imidazol-4-yl)glycerol 3-phosphate + L-glutamate(1-) + proton  (cytosol)
   Genes: g.240353.CDS.2129 and g.240353.CDS.2226

6. imidazoleglycerol-phosphate dehydratase (IGPDH), EC 4.2.1.19
   D-erythro-1-(Imidazol-4-yl)glycerol 3-phosphate => Water + 3-(Imidazol-4-yl)-2-oxopropyl phosphate  (cytosol)
   Genes: g.240353.CDS.2093

7. Histidinol-phosphate aminotransferase (EC 2.6.1.9) (HSTPTr)
   2-Oxoglutarate + L-Histidinol phosphate <=> L-glutamate(1-) + 3-(Imidazol-4-yl)-2-oxopropyl phosphate  (cytosol)
   Genes: g.240353.CDS.2064 and unknown gene

8. formimidoylglutamase (FGLU), EC 3.5.3.8
   N-Formimidoyl-L-glutamate + Water + proton => Formamide + L-glutamate(1-)  (cytosol)
   Genes: g.240353.CDS.1495

9. histidinol-phosphatase (HISTP), EC 3.1.3.15
   Water + L-Histidinol phosphate => L-Histidinol + hydrogenphosphate  (cytosol)
   Genes: g.240353.CDS.760

10. histidinol dehydrogenase (HISTD), EC 1.1.1.23
   Water + L-Histidinol + 2 Nicotinamide adenine dinucleotide => 3 proton + L-histidine + 2 Nicotinamide adenine dinucleotide - reduced  (cytosol)
   Genes: g.240353.CDS.2231

11. L-histidinol:NAD+ oxidoreductase (HISTDOX)
   L-Histidinol + Nicotinamide adenine dinucleotide <=> proton + L-Histidinal + Nicotinamide adenine dinucleotide - reduced  (cytosol)
   Genes: g.240353.CDS.2231 or g.240353.CDS.2231

12. L-histidinal:NAD+ oxidoreductase (HISTLOX)
   Water + L-Histidinal + Nicotinamide adenine dinucleotide => 2 proton + L-histidine + Nicotinamide adenine dinucleotide - reduced  (cytosol)
   Genes: g.240353.CDS.2231 or g.240353.CDS.2231

13. Imidazole Acetaldeyde Dehydrogenase (IMACTD), EC 1.2.1.3
   Water + imidazole-4-acetaldehyde + Nicotinamide adenine dinucleotide => 2 proton + imidazol-4-ylacetate + Nicotinamide adenine dinucleotide - reduced  (cytosol)
   Genes: g.240353.CDS.1528

14. iad[c] amidohydrolase (INHINDH)
   Water + Indole-3-acetamide => indole-3-acetate + Ammonium  (cytosol)
   Genes: g.240353.CDS.889

Genes: g.240353.CDS.2014, g.240353.CDS.2123, g.240353.CDS.1495, g.240353.CDS.2231, g.240353.CDS.760, g.240353.CDS.2064, g.240353.CDS.2129, g.240353.CDS.2226, g.240353.CDS.2093, g.240353.CDS.1528, g.240353.CDS.889, g.240353.CDS.2252, g.240353.CDS.2016